Cysteine and methionine metabolism in an organism or community that the file does not name
Subsystem of iRC1080_updated (Total-RD/BioModTool), a genome-scale metabolic model of an organism or community that the file does not name. It holds 9 reactions and 12 genes.

reaction | equation | compartment | EC | gene rule | PMID
3SPYRSPh: 3-sulfinopyruvate hydrolase (spontaneous), chloroplast | 3-Sulfinopyruvate + H2O -> HSO3- + Pyruvate | chloroplast | 3.13.1 | - | -
3SPYRSPm: 3-sulfinopyruvate hydrolase (spontaneous), mitochondria | 3-Sulfinopyruvate + H2O -> HSO3- + Pyruvate | mitochondria | 3.13.1 | - | -
ACSERSULL: O3-Acetyl-L-serine acetate-lyase (adding hydrogen sulfide), cytosol | O-Acetyl-L-serine + Thiosulfate -> Acetate + H+ + S-Sulfo-L-cysteine | cytosol | 2.5.1.47 | CRv4_Au5.s16.g6345.t1 or CRv4_Au5.s16.g6764.t1 or CRv4_Au5.s16.g6764.t2 or CRv4_Au5.s3.g10608.t1 or CRv4_Au5.s8.g14815.t1 or CRv4_Au5.s60.g12367.t1 | -
ACSERSULLh: O3-Acetyl-L-serine acetate-lyase (adding hydrogen sulfide), chloroplast | O-Acetyl-L-serine + Thiosulfate -> Acetate + H+ + S-Sulfo-L-cysteine | chloroplast | 2.5.1.47 | CRv4_Au5.s16.g6764.t1 or CRv4_Au5.s16.g6764.t2 or CRv4_Au5.s3.g10608.t1 or CRv4_Au5.s60.g12367.t1 | -
ACSERSULLm: O3-Acetyl-L-serine acetate-lyase (adding hydrogen sulfide), mitochondria | O-Acetyl-L-serine + Thiosulfate -> Acetate + H+ + S-Sulfo-L-cysteine | mitochondria | 2.5.1.47 | CRv4_Au5.s16.g6764.t1 or CRv4_Au5.s16.g6764.t2 or CRv4_Au5.s3.g10608.t1 or CRv4_Au5.s8.g14815.t1 | -
CYSTAm: L-Cysteine:2-oxoglutarate aminotransferase | 2-Oxoglutarate + L-Cysteine <-> L-Glutamate + Mercaptopyruvate | mitochondria | 2.6.1.1, 2.6.1.3 | CRv4_Au5.s2.g8757.t1 or CRv4_Au5.s2.g9246.t1 or CRv4_Au5.s6.g12556.t1 | -
SHSL1h: O-Succinyl-L-homoserine succinate-lyase (adding cysteine) | L-Cysteine + O-Succinyl-L-homoserine -> L-Cystathionine + H+ + Succinate | chloroplast | 2.5.1.48 | CRv4_Au5.s60.g12367.t1 | -
SHSL2h: O-succinyl-L-homoserine succinate-lyase (adding hydrogen sulfide) | Hydrogen sulfide + O-Succinyl-L-homoserine -> L-Homocysteine + Succinate | chloroplast | 2.5.1.-, 2.5.1.48 | CRv4_Au5.s60.g12367.t1 or CRv4_Au5.s6.g12661.t1 or CRv4_Au5.s6.g12662.t1 or CRv4_Au5.s6.g12663.t1 | -
SHSL4h: O-Succinyl-L-homoserine succinate-lyase (deaminating;2-oxobutanoate-forming) | H2O + O-Succinyl-L-homoserine -> 2-Oxobutanoate + H+ + Ammonium + Succinate | chloroplast | 2.5.1.48, 4.2.99.9, 4.3.1 | CRv4_Au5.s60.g12367.t1 | -